Naphthalene degradation in Ligilactobacillus salivarius
Subsystem of Lactobacillus salivarius JCM1046 (Tjmoutinho/Lactobacillus), a genome-scale metabolic model of Ligilactobacillus salivarius. It holds 7 reactions and 4 genes.
The model file names no subsystems; reactions are grouped by the subsystem or pathway that their identifiers have in BiGG, VMH, KEGG or MetaCyc, so a group may be only a fragment of its pathway.

reaction | equation | compartment | EC | gene rule | PMID
rxn04723_c: rxn04723 | H2O + NAD + 3-Methylsalicylaldehyde ⇌ NADH + 2 H+ + 3-Methylsalicylate | cytosol | 1.2.1.- | 1624_._19_._peg_._290 | -
rxn04736_c: (2-naphthyl)methanol:NAD+ oxidoreductase | NAD + (2-Naphthyl)methanol ⇌ NADH + H+ + 2-Naphthaldehyde | cytosol | 1.1.1.1 | 1624_._19_._peg_._1753 or 1624_._19_._peg_._1826 or 1624_._19_._peg_._1946 | -
rxn04737_c: rxn04737 | H2O + NAD + 2-Naphthaldehyde ⇌ NADH + 2 H+ + 2-Naphthoic acid | cytosol | 1.2.1.- | 1624_._19_._peg_._290 | -
rxn02107_c: salicylaldehyde:NAD+ oxidoreductase | H2O + NAD + Salicylaldehyde ⇌ NADH + 2 H+ + SALC | cytosol | 1.2.1.-, 1.2.1.65 | 1624_._19_._peg_._290 | -
rxn04726_c: 1-hydroxymethylnaphthalene:NAD+ oxidoreductase | NAD + 1-Naphthalenemethanol ⇌ NADH + H+ + 1-Naphthaldehyde | cytosol | 1.1.1.1 | 1624_._19_._peg_._1753 or 1624_._19_._peg_._1826 or 1624_._19_._peg_._1946 | -
rxn04727_c: rxn04727 | H2O + NAD + 1-Naphthaldehyde ⇌ NADH + 2 H+ + 1-Naphthoic acid | cytosol | 1.2.1.- | 1624_._19_._peg_._290 | -
rxn04744_c: rxn04744 | H2O + NAD + 4-Hydroxymethylsalicylaldehyde ⇌ NADH + 2 H+ + 4-Hydroxymethylsalicylate | cytosol | 1.2.1.- | 1624_._19_._peg_._290 | -

Genes: 1624_._19_._peg_._290, 1624_._19_._peg_._1753, 1624_._19_._peg_._1826, 1624_._19_._peg_._1946